AGORA 1.03 Streptococcus infantis ATCC 700779: Vitamin B2 metabolism
Organism: Streptococcus infantis ATCC 700779
6 reactions and 6 genes.

- 4 Fe2+ + 4 proton + O2 → 4 Fe3+ + 2 Water in the cytosol. Ferroxidase (EC 1.16.3.1), encoded by g.3632.peg.690.
- proton + Nicotinamide adenine dinucleotide - reduced + Riboflavin → Nicotinamide adenine dinucleotide + Reduced riboflavin in the cytosol. flavin reductase (NAD) (EC 1.5.1.36, 1.5.1.41), encoded by g.3632.peg.1138.
- ATP + GTP → AMP + Guanosine 3-diphosphate 5-triphosphate + proton in the cytosol. GTP diphosphokinase (EC 2.7.6.5), encoded by g.3632.peg.433 or g.3632.peg.135.
- Water + NMN → hydrogenphosphate + N-Ribosylnicotinamide in the cytosol. 5-Nucleotidase (dTMP) (EC 3.1.3.35, 3.1.3.5, 3.1.3.89), encoded by g.3632.peg.1316.
- ATP + Riboflavin → ADP + FMN + proton in the cytosol. Riboflavin Kinase (EC 2.7.1.26), encoded by 889204.3.peg.1471.
- ATP + FMN + proton → Flavin adenine dinucleotide oxidized + Diphosphate in the cytosol. FMN Adenylyltransferase (EC 2.7.7.2), encoded by 889204.3.peg.1471.

Genes: g.3632.peg.690, g.3632.peg.1138, 889204.3.peg.1471, g.3632.peg.433, g.3632.peg.135, g.3632.peg.1316